Nucleotide Metabolism in an organism or community that the file does not name
Subsystem of SRR9222406.asm1 (Gibbons-Lab/2021_microbiome_course_data), a genome-scale metabolic model of an organism or community that the file does not name. It holds 41 reactions and 19 genes.
The model file names no subsystems; reactions are grouped by the subsystem or pathway that their identifiers have in BiGG, VMH, KEGG or MetaCyc, so a group may be only a fragment of its pathway.

1. Adenylate kinase (Inorganic triphosphate) (ADK2), EC 2.7.4.3
   AMP + Inorganic triphosphate <=> ADP + Diphosphate  (cytosol)
   Genes: k141_535_20 or k141_852_152
   MetaNetX MNXR95451

2. Adenylate kinase (Inorganic triphosphate) (ADK2_1)
   AMP + Inorganic triphosphate <=> ADP + Diphosphate  (cytosol)
   Genes: k141_535_20

3. NCAIR synthetase and NCAIR mutase (AIRC4)
   5-amino-1-(5-phospho-D-ribosyl)imidazole + ATP + Bicarbonate => 5-amino-1-(5-phospho-D-ribosyl)imidazole-4-carboxylate + ADP + H+ + Phosphate  (cytosol)
   Genes: k141_439_21 and k141_439_22

4. Aspartate carbamoyltransferase (ASPCT_2)
   L-Aspartate + Carbamoyl phosphate => N-Carbamoyl-L-aspartate + H+ + Phosphate  (cytosol)
   Genes: k141_101_30

5. ATP pyridoxal 5'-phosphotransferase (ATPX5P)
   ATP + Pyridoxamine => ADP + Pyridoxamine 5'-phosphate + H+  (cytosol)
   Genes: k141_101_87

6. DTTP cytidine 5'-phosphotransferase (CDDTPP)
   Cytidine + DTTP <=> CMP + DTDP + H+  (cytosol)
   Genes: k141_182_32

7. NAD kinase dTTP (NADKd)
   DTTP + Nicotinamide adenine dinucleotide <=> DTDP + Nicotinamide adenine dinucleotide phosphate + H+  (cytosol)
   Genes: k141_317_22

8. CMP deaminase (CMPDAi), EC 3.5.4.12
   CMP + H2O + H+ => Ammonium + UMP  (cytosol)
   Genes: k141_686_7
   MetaNetX MNXR96803

9. CTP synthase  NH3 (CTPS1), EC 6.3.4.2
   ATP + Ammonium + UTP => ADP + CTP + 2 H+ + Phosphate  (cytosol)
   Genes: k141_686_13 or k141_824_29
   Rhea 16597, 16598; KEGG R00571; MetaNetX MNXR96944

10. Cytidine kinase (ATP) (CYTDK1_1)
   ATP + Cytidine => ADP + CMP + H+  (cytosol)
   Genes: k141_182_32

11. Cytidine kinase (GTP) (CYTDK2_1)
   Cytidine + GTP => CMP + GDP + H+  (cytosol)
   Genes: k141_182_32

12. Cytidylate kinase (dCMP,dGTP) (CYTK11_1)
   Cytidine + DGTP <=> CMP + DGDP + H+  (cytosol)
   Genes: k141_182_32

13. DATP cytidine 5'-phosphotransferase (DACTPP)
   Cytidine + DATP => CMP + DADP + H+  (cytosol)
   Genes: k141_182_32

14. Deoxyadenosine kinase (DADNK_1)
   ATP + Deoxyadenosine => ADP + DAMP + H+  (cytosol)
   Genes: k141_129_97

15. DATP uridine 5'-phosphotransferase (DAUPP)
   DATP + Uridine => DADP + UMP + H+  (cytosol)
   Genes: k141_182_32

16. DCTP cytidine 5'-phosphotransferase (DCPP)
   Cytidine + DCTP => CMP + DCDP + H+  (cytosol)
   Genes: k141_182_32

17. ATP deoxyguanosine 5'-phosphotransferase (DGNSK_1)
   ATP + Deoxyguanosine => ADP + DGMP + H+  (cytosol)
   Genes: k141_129_97

18. DGTP uridine 5'-phosphotransferase (DGUPP)
   DGTP + Uridine => DGDP + UMP + H+  (cytosol)
   Genes: k141_182_32

19. Dihydoorotic acid dehydrogenase NAD (DHORD6)
   (S)-Dihydroorotate + Nicotinamide adenine dinucleotide => H+ + Nicotinamide adenine dinucleotide - reduced + Orotate  (cytosol)
   Genes: k141_432_317

20. Deoxyribokinase (DRBK_1)
   ATP + Deoxyribose => 2-Deoxy-D-ribose 5-phosphate + ADP + H+  (cytosol)
   Genes: k141_74_66

21. DTTP uridine 5'-phosphotransferase (DTUPP)
   DTTP + Uridine => DTDP + UMP + H+  (cytosol)
   Genes: k141_182_32

22. DUTP cytidine 5'-phosphotransferase (DUCYTP)
   Cytidine + DUTP => CMP + DUDP + H+  (cytosol)
   Genes: k141_182_32

23. DUTP uridine 5'-phosphotransferase (DUUPP)
   DUTP + Uridine => DUDP + UMP + H+  (cytosol)
   Genes: k141_182_32

24. Glutamyl-tRNA synthetase (GLUTRS_3)
   ATP + L-Glutamate + TRNA (Glu) => AMP + L-Glutamyl-tRNA(Glu) + Diphosphate  (cytosol)
   Genes: k141_429_3

25. 5-Methylcytosine aminohydrolase (MCSNAH), EC 3.5.4.1
   5-Methylcytosine + H2O + H+ => Ammonium + Thymine  (cytosol)
   Genes: k141_129_86
   Rhea 30759, 30760; KEGG R01411; MetaNetX MNXR101425

26. Nucleoside triphosphate pyrophosphorylase (ditp) (NTPP10_1)
   DITP(4-) + H2O => DIMP C10H12N4O7P + Diphosphate + H+  (cytosol)
   Genes: k141_779_40

27. Nucleoside triphosphate pyrophosphorylase (xtp) (NTPP11_1)
   H2O + XTP => Diphosphate + Xanthosine 5'-phosphate + H+  (cytosol)
   Genes: k141_779_40

28. Nucleoside triphosphate pyrophosphorylase (dgtp) (NTPP1_1)
   DGTP + H2O => DGMP + Diphosphate + H+  (cytosol)
   Genes: k141_779_40

29. Nucleoside triphosphate pyrophosphorylase (gtp) (NTPP2_1)
   GTP + H2O => GMP + Diphosphate + H+  (cytosol)
   Genes: k141_779_40

30. Nucleoside triphosphate pyrophosphorylase (utp) (NTPP8_1)
   H2O + UTP => Diphosphate + UMP + H+  (cytosol)
   Genes: k141_779_40

31. Nucleoside triphosphate pyrophosphorylase (itp) (NTPP9_1)
   H2O + ITP => IMP + Diphosphate + H+  (cytosol)
   Genes: k141_779_40

32. Thymidine kinase (ATP:thymidine) (TMDK1_1)
   ATP + Thymidine => ADP + DTMP + H+  (cytosol)
   Genes: k141_694_85

33. UTP cytidine 5'-phosphotransferase (UCPP)
   Cytidine + UTP => CMP + UDP + H+  (cytosol)
   Genes: k141_182_32

34. DCTP uridine 5'-phosphotransferase (UDCTPP)
   DCTP + Uridine => DCDP + UMP + H+  (cytosol)
   Genes: k141_182_32

35. UTP uridine 5'-phosphotransferase (UDUPP)
   Uridine + UTP => UDP + UMP + H+  (cytosol)
   Genes: k141_182_32

36. Uridine kinase (ATP:Uridine) (URIK1_1)
   ATP + Uridine => ADP + UMP + H+  (cytosol)
   Genes: k141_182_32

37. Uridine kinase (GTP:Uridine) (URIK2_1)
   GTP + Uridine => GDP + UMP + H+  (cytosol)
   Genes: k141_182_32

38. Uridine kinase (ITP:Uridine) (URIK3_1)
   ITP + Uridine => IDP + UMP + H+  (cytosol)
   Genes: k141_182_32

39. ITP cytidine 5'-phosphotransferase (UUPP)
   Cytidine + ITP => CMP + IDP + H+  (cytosol)
   Genes: k141_74_15

40. Deoxyuridine kinase (ATP:Deoxyuridine) (DURIK1_1)
   ATP + Deoxyuridine => ADP + DUMP + H+  (cytosol)
   Genes: k141_694_85

41. 5'-nucleotidase (dUMP) (NTD1_1)
   DUMP + H2O => Deoxyuridine + Phosphate  (cytosol)
   Genes: k141_694_85

Genes: k141_535_20, k141_852_152, k141_439_21, k141_439_22, k141_101_30, k141_101_87, k141_182_32, k141_686_7, k141_686_13, k141_824_29, k141_129_97, k141_432_317, k141_74_66, k141_694_85, k141_429_3, k141_129_86, k141_317_22, k141_779_40, k141_74_15